E. coli iAF1260 (cslavenc/allofbiologyateth): Transport, Outer Membrane Porin (part 2 of 2)
Organism: Escherichia coli str. K-12 substr. MG1655
247 reactions and 4 genes.

123. Glycine betaine transport via diffusion (extracellular to periplasm)
   Glycine betaine [extraorganism] <=> Glycine betaine [periplasm]
   Genes: (ompC) or (phoE) or (ompN) or (ompF)

124. Glycerol-2-phosphate transport via diffusion (extracellular to periplasm)
   Glycerol 2-phosphate [extraorganism] <=> Glycerol 2-phosphate [periplasm]
   Genes: (ompC) or (phoE) or (ompN) or (ompF)

125. Glycerol-3-phosphate transport via diffusion (extracellular to periplasm)
   Glycerol 3-phosphate [extraorganism] <=> Glycerol 3-phosphate [periplasm]
   Genes: (ompC) or (phoE) or (ompN) or (ompF)

126. D-glycerate transport via diffusion (extracellular to periplasm)
   (R)-Glycerate [extraorganism] <=> (R)-Glycerate [periplasm]
   Genes: (ompC) or (phoE) or (ompN) or (ompF)

127. glycolate transport via diffusion (extracellular to periplasm)
   Glycolate [extraorganism] <=> Glycolate [periplasm]
   Genes: (ompC) or (phoE) or (ompN) or (ompF)

128. glycerol transport via diffusion (extracellular to periplasm)
   Glycerol [extraorganism] <=> Glycerol [periplasm]
   Genes: (ompC) or (phoE) or (ompN) or (ompF)

129. Glycine transport via diffusion (extracellular to periplasm)
   Glycine [extraorganism] <=> Glycine [periplasm]
   Genes: (ompC) or (phoE) or (ompN) or (ompF)

130. GMP transport via diffusion (extracellular to periplasm)
   GMP [extraorganism] <=> GMP [periplasm]
   Genes: (ompC) or (phoE) or (ompN) or (ompF)

131. guanosine transport via diffusion (extracellular to periplasm)
   Guanosine [extraorganism] <=> Guanosine [periplasm]
   Genes: (ompC) or (phoE) or (ompN) or (ompF)

132. glutathione (ox) transport via diffusion (extracellular to periplasm)
   Oxidized glutathione [extraorganism] <=> Oxidized glutathione [periplasm]
   Genes: (ompC) or (phoE) or (ompN) or (ompF)

133. glutathione transport via diffusion (extracellular to periplasm)
   Reduced glutathione [extraorganism] <=> Reduced glutathione [periplasm]
   Genes: (ompC) or (phoE) or (ompN) or (ompF)

134. GTP transport via diffusion (extracellular to periplasm)
   GTP [extraorganism] <=> GTP [periplasm]
   Genes: (ompC) or (phoE) or (ompN) or (ompF)

135. hydrogen peroxide transport via diffusion (external)
   Hydrogen peroxide [extraorganism] <=> Hydrogen peroxide [periplasm]
   Genes: (ompN) or (ompC) or (ompF) or (phoE)

136. h2s transport via diffusion (extracellular to periplasm)
   Hydrogen sulfide [extraorganism] <=> Hydrogen sulfide [periplasm]
   Genes: (ompC) or (phoE) or (ompN) or (ompF)

137. hydrogen transport via diffusion (extracellular to periplasm)
   H2 [extraorganism] <=> H2 [periplasm]
   Genes: (ompF) or (ompN) or (phoE) or (ompC)

138. _3-hydroxycinnamic acid transport via diffusion (extracellular to periplasm)
   3-hydroxycinnamic acid [extraorganism] <=> 3-hydroxycinnamic acid [periplasm]
   Genes: (ompC) or (phoE) or (ompN) or (ompF)

139. mercury (Hg+2) transport via diffusion (extracellular to periplasm)
   Hg2+ [extraorganism] <=> Hg2+ [periplasm]
   Genes: (ompC) or (phoE) or (ompN) or (ompF)

140. L-histidine transport via diffusion (extracellular to periplasm)
   L-Histidine [extraorganism] <=> L-Histidine [periplasm]
   Genes: (ompC) or (phoE) or (ompN) or (ompF)

141. L-homoserine transport via diffusion (extracellular to periplasm)
   L-Homoserine [extraorganism] <=> L-Homoserine [periplasm]
   Genes: (ompC) or (phoE) or (ompN) or (ompF)

142. _3-(3-hydroxyphenyl)propionate transport via diffusion (extracellular to periplasm)
   3-(3-hydroxy-phenyl)propionate [extraorganism] <=> 3-(3-hydroxy-phenyl)propionate [periplasm]
   Genes: (phoE) or (ompF) or (ompC) or (ompN)

143. Hexanoate transport via diffusion (extracellular to periplasm)
   Hexanoate (n-C6:0) [extraorganism] <=> Hexanoate (n-C6:0) [periplasm]
   Genes: (ompC) or (phoE) or (ompN) or (ompF)

144. Hypoxanthine transport via diffusion (extracellular to periplasm)
   Hypoxanthine [extraorganism] <=> Hypoxanthine [periplasm]
   Genes: (ompC) or (phoE) or (ompN) or (ompF)

145. proton transport via diffusion (extracellular to periplasm)
   H+ [extraorganism] <=> H+ [periplasm]
   Genes: (phoE) or (ompF) or (ompC) or (ompN)

146. L-idonate transport via diffusion (extracellular to periplasm)
   L-Idonate [extraorganism] <=> L-Idonate [periplasm]
   Genes: (ompC) or (phoE) or (ompN) or (ompF)

147. L-isoleucine transport via diffusion (extracellular to periplasm)
   L-Isoleucine [extraorganism] <=> L-Isoleucine [periplasm]
   Genes: (ompC) or (phoE) or (ompN) or (ompF)

148. IMP transport via diffusion (extracellular to periplasm)
   IMP [extraorganism] <=> IMP [periplasm]
   Genes: (ompC) or (phoE) or (ompN) or (ompF)

149. Indole transport via diffusion (extracellular to periplasm)
   Indole [extraorganism] <=> Indole [periplasm]
   Genes: (ompC) or (phoE) or (ompN) or (ompF)

150. inositol transport via diffusion (extracellular to periplasm)
   myo-Inositol [extraorganism] <=> myo-Inositol [periplasm]
   Genes: (ompC) or (phoE) or (ompN) or (ompF)

151. isethionate transport via diffusion (extracellular to periplasm)
   Isethionic acid [extraorganism] <=> Isethionic acid [periplasm]
   Genes: (ompC) or (phoE) or (ompN) or (ompF)

152. potassium transport via diffusion (extracellular to periplasm)
   potassium [extraorganism] <=> potassium [periplasm]
   Genes: (ompC) or (phoE) or (ompN) or (ompF)

153. Lactose transport via diffusion (extracellular to periplasm)
   Lactose [extraorganism] <=> Lactose [periplasm]
   Genes: (ompC) or (phoE) or (ompN) or (ompF)

154. L-leucine transport via diffusion (extracellular to periplasm)
   L-Leucine [extraorganism] <=> L-Leucine [periplasm]
   Genes: (ompC) or (phoE) or (ompN) or (ompF)

155. L-lysine transport via diffusion (extracellular to periplasm)
   L-Lysine [extraorganism] <=> L-Lysine [periplasm]
   Genes: (ompC) or (phoE) or (ompN) or (ompF)

156. L-Lyxose transport via diffusion (extracellular to periplasm)
   L-Lyxose [extraorganism] <=> L-Lyxose [periplasm]
   Genes: (ompC) or (phoE) or (ompN) or (ompF)

157. L-lactate transport via diffusion (extracellular to periplasm)
   L-Lactate [extraorganism] <=> L-Lactate [periplasm]
   Genes: (ompC) or (phoE) or (ompN) or (ompF)

158. D-Malate transport via diffusion (extracellular to periplasm)
   D-Malate [extraorganism] <=> D-Malate [periplasm]
   Genes: (ompN) or (ompC) or (ompF) or (phoE)

159. Malate transport via diffusion (extracellular to periplasm)
   L-Malate [extraorganism] <=> L-Malate [periplasm]
   Genes: (ompC) or (phoE) or (ompN) or (ompF)

160. Mannose 6-phosphate transport via diffusion (extracellular to periplasm)
   D-Mannose 6-phosphate [extraorganism] <=> D-Mannose 6-phosphate [periplasm]
   Genes: (ompC) or (phoE) or (ompN) or (ompF)

161. _2-O-alpha-mannosyl-D-glycerate transport via diffusion (extracellular to periplasm)
   2(alpha-D-Mannosyl)-D-glycerate [extraorganism] <=> 2(alpha-D-Mannosyl)-D-glycerate [periplasm]
   Genes: (ompC) or (phoE) or (ompN) or (ompF)

162. D-mannose transport via diffusion (extracellular to periplasm)
   D-Mannose [extraorganism] <=> D-Mannose [periplasm]
   Genes: (ompC) or (phoE) or (ompN) or (ompF)

163. melibiose transport via diffusion (extracellular to periplasm)
   Melibiose [extraorganism] <=> Melibiose [periplasm]
   Genes: (ompC) or (phoE) or (ompN) or (ompF)

164. D-methionine transport via diffusion (extracellular to periplasm)
   D-Methionine [extraorganism] <=> D-Methionine [periplasm]
   Genes: (ompC) or (phoE) or (ompN) or (ompF)

165. L-methionine S-oxide diffusion (extracellular)
   L-Methionine Sulfoxide [extraorganism] <=> L-Methionine Sulfoxide [periplasm]
   Genes: (ompC) or (phoE) or (ompN) or (ompF)

166. L-methionine R-oxide diffusion (extracellular)
   L-methionine-R-sulfoxide [extraorganism] <=> L-methionine-R-sulfoxide [periplasm]
   Genes: (ompC) or (phoE) or (ompN) or (ompF)

167. L-methionine transport via diffusion (extracellular to periplasm)
   L-Methionine [extraorganism] <=> L-Methionine [periplasm]
   Genes: (ompC) or (phoE) or (ompN) or (ompF)

168. magnesium (Mg+2) transport via diffusion (extracellular to periplasm)
   magnesium [extraorganism] <=> magnesium [periplasm]
   Genes: (ompC) or (phoE) or (ompN) or (ompF)

169. S-methyl-L-methionine transport via diffusion (extracellular to periplasm)
   S-Methyl-L-methionine [extraorganism] <=> S-Methyl-L-methionine [periplasm]
   Genes: (ompC) or (phoE) or (ompN) or (ompF)

170. mannitol transport via diffusion (extracellular to periplasm)
   D-Mannitol [extraorganism] <=> D-Mannitol [periplasm]
   Genes: (ompF) or (ompN) or (phoE) or (ompC)

171. Manganese (Mn+2) transport via diffusion (extracellular to periplasm)
   Mn2+ [extraorganism] <=> Mn2+ [periplasm]
   Genes: (ompC) or (phoE) or (ompN) or (ompF)

172. molybdate transport via diffusion (extracellular to periplasm)
   Molybdate [extraorganism] <=> Molybdate [periplasm]
   Genes: (ompC) or (phoE) or (ompN) or (ompF)

173. methanesulfonate transport via diffusion (extracellular to periplasm)
   methanesulfonate [extraorganism] <=> methanesulfonate [periplasm]
   Genes: (ompC) or (phoE) or (ompN) or (ompF)

174. nitrious oxide transport via diffusion (extracellular to periplasm)
   Nitrous oxide [extraorganism] <=> Nitrous oxide [periplasm]
   Genes: (ompC) or (phoE) or (ompN) or (ompF)

175. Nicotinic acid transport via diffusion (extracellular to periplasm)
   Nicotinate [extraorganism] <=> Nicotinate [periplasm]
   Genes: (ompC) or (phoE) or (ompN) or (ompF)

176. sodium transport via diffusion (extracellular to periplasm)
   Sodium [extraorganism] <=> Sodium [periplasm]
   Genes: (ompC) or (phoE) or (ompN) or (ompF)

177. ammonia transport via diffusion (extracellular to periplasm)
   Ammonium [extraorganism] <=> Ammonium [periplasm]
   Genes: (ompC) or (phoE) or (ompN) or (ompF)

178. nickel transport via diffusion (extracellular to periplasm)
   nickel [extraorganism] <=> nickel [periplasm]
   Genes: (ompN) or (ompC) or (ompF) or (phoE)

179. NMN transport via diffusion (extracellular to periplasm)
   NMN [extraorganism] <=> NMN [periplasm]
   Genes: (ompC) or (phoE) or (ompN) or (ompF)

180. nitrite transport via diffusion (extracellular to periplasm)
   Nitrite [extraorganism] <=> Nitrite [periplasm]
   Genes: (ompC) or (phoE) or (ompN) or (ompF)

181. nitrate transport via diffusion (extracellular to periplasm)
   Nitrate [extraorganism] <=> Nitrate [periplasm]
   Genes: (ompN) or (phoE) or (ompC) or (ompF)

182. nitric oxide transport via diffusion (extracellular to periplasm)
   Nitric oxide [extraorganism] <=> Nitric oxide [periplasm]
   Genes: (ompC) or (phoE) or (ompN) or (ompF)

183. superoxide anion transport via diffusion (extracellular to periplasm)
   Superoxide anion [extraorganism] <=> Superoxide anion [periplasm]
   Genes: (ompC) or (phoE) or (ompN) or (ompF)

184. oxygen transport via diffusion (extracellular to periplasm)
   O2 [extraorganism] <=> O2 [periplasm]
   Genes: (ompC) or (phoE) or (ompN) or (ompF)

185. Octanoate transport via diffusion (extracellular to periplasm)
   octanoate (n-C8:0) [extraorganism] <=> octanoate (n-C8:0) [periplasm]
   Genes: (ompC) or (phoE) or (ompN) or (ompF)

186. ornithine transport via diffusion (extracellular to periplasm)
   Ornithine [extraorganism] <=> Ornithine [periplasm]
   Genes: (ompC) or (phoE) or (ompN) or (ompF)

187. Orotate transport via diffusion (extracellular to periplasm)
   Orotate [extraorganism] <=> Orotate [periplasm]
   Genes: (ompF) or (ompC) or (ompN) or (phoE)

188. phenethylacetaldehyde transport via diffusion (extracellular to periplasm)
   Phenylacetaldehyde [extraorganism] <=> Phenylacetaldehyde [periplasm]
   Genes: (ompN) or (ompC) or (ompF) or (phoE)

189. phenethylamine transport via diffusion (extracellular to periplasm)
   Phenethylamine [extraorganism] <=> Phenethylamine [periplasm]
   Genes: (ompC) or (phoE) or (ompN) or (ompF)

190. L-phenylalanine transport via diffusion (extracellular to periplasm)
   L-Phenylalanine [extraorganism] <=> L-Phenylalanine [periplasm]
   Genes: (ompC) or (phoE) or (ompN) or (ompF)

191. phosphate transport via diffusion (extracellular to periplasm)
   Phosphate [extraorganism] <=> Phosphate [periplasm]
   Genes: (ompC) or (phoE) or (ompN) or (ompF)

192. Pantothenate transport via diffusion (extracellular to periplasm)
   (R)-Pantothenate [extraorganism] <=> (R)-Pantothenate [periplasm]
   Genes: (ompC) or (phoE) or (ompN) or (ompF)

193. propanal transport via diffusion (extracellular to periplasm)
   Propanal [extraorganism] <=> Propanal [periplasm]
   Genes: (ompC) or (phoE) or (ompN) or (ompF)

194. propionate transport via diffusion
   Propionate (n-C3:0) [extraorganism] <=> Propionate (n-C3:0) [periplasm]
   Genes: (phoE) or (ompN) or (ompC) or (ompF)

195. _3-phenylpropionate transport via diffusion (extracellular to periplasm)
   Phenylpropanoate [extraorganism] <=> Phenylpropanoate [periplasm]
   Genes: (ompC) or (phoE) or (ompN) or (ompF)

196. Phosphonate transport via diffusion (extracellular to periplasm)
   Phosphonate [extraorganism] <=> Phosphonate [periplasm]
   Genes: (ompC) or (phoE) or (ompN) or (ompF)

197. L-Prolinylglycine transport via diffusion (extracellular to periplasm)
   L-Prolinylglycine [extraorganism] <=> L-Prolinylglycine [periplasm]
   Genes: (ompC) or (phoE) or (ompN) or (ompF)

198. L-proline transport via diffusion (extracellular to periplasm)
   L-Proline [extraorganism] <=> L-Proline [periplasm]
   Genes: (ompC) or (phoE) or (ompN) or (ompF)

199. psicoselysine transporter via diffusion (extracellular)
   psicoselysine [extraorganism] <=> psicoselysine [periplasm]
   Genes: (phoE) or (ompF) or (ompN) or (ompC)

200. phospho-L-serine transport via diffusion (extracellular to periplasm)
   O-Phospho-L-serine [extraorganism] <=> O-Phospho-L-serine [periplasm]
   Genes: (ompC) or (phoE) or (ompN) or (ompF)

201. putrescine transport via diffusion (extracellular to periplasm)
   Putrescine [extraorganism] <=> Putrescine [periplasm]
   Genes: (ompC) or (phoE) or (ompN) or (ompF)

202. pyruvate transport via diffusion (extracellular to periplasm)
   Pyruvate [extraorganism] <=> Pyruvate [periplasm]
   Genes: (ompC) or (phoE) or (ompN) or (ompF)

203. Ribose 5-phosphate transport via diffusion (extracellular to periplasm)
   alpha-D-Ribose 5-phosphate [extraorganism] <=> alpha-D-Ribose 5-phosphate [periplasm]
   Genes: (ompC) or (phoE) or (ompN) or (ompF)

204. ribose transport via diffusion (extracellular to periplasm)
   D-Ribose [extraorganism] <=> D-Ribose [periplasm]
   Genes: (ompC) or (phoE) or (ompN) or (ompF)

205. L-rhamnose transport via diffusion (extracellular to periplasm)
   L-Rhamnose [extraorganism] <=> L-Rhamnose [periplasm]
   Genes: (ompC) or (phoE) or (ompN) or (ompF)

206. D-sorbitol transport via diffusion (extracellular to periplasm)
   D-Sorbitol [extraorganism] <=> D-Sorbitol [periplasm]
   Genes: (ompC) or (phoE) or (ompN) or (ompF)

207. L-serine transport via diffusion (extracellular to periplasm)
   L-Serine [extraorganism] <=> L-Serine [periplasm]
   Genes: (ompC) or (phoE) or (ompN) or (ompF)

208. shikimate transport via diffusion (extracellular to periplasm)
   Shikimate [extraorganism] <=> Shikimate [periplasm]
   Genes: (ompC) or (phoE) or (ompN) or (ompF)

209. SO2 transport via diffusion (extracellular to periplasm)
   sulfur dioxide [extraorganism] <=> sulfur dioxide [periplasm]
   Genes: (ompC) or (phoE) or (ompN) or (ompF)

210. sulfite transport via diffusion (extracellular to periplasm)
   Sulfite [extraorganism] <=> Sulfite [periplasm]
   Genes: (ompF) or (ompN) or (phoE) or (ompC)

211. sulfate transport via diffusion (extracellular to periplasm)
   Sulfate [extraorganism] <=> Sulfate [periplasm]
   Genes: (ompC) or (phoE) or (ompN) or (ompF)

212. spermidine transport via diffusion (extracellular to periplasm)
   Spermidine [extraorganism] <=> Spermidine [periplasm]
   Genes: (ompC) or (phoE) or (ompN) or (ompF)

213. succinate transport via diffusion (extracellular to periplasm)
   Succinate [extraorganism] <=> Succinate [periplasm]
   Genes: (ompC) or (phoE) or (ompN) or (ompF)

214. sucrose transport transport via diffusion (extracellular to periplasm)
   Sucrose [extraorganism] <=> Sucrose [periplasm]
   Genes: (ompC) or (phoE) or (ompN) or (ompF)

215. sulfoaceate transport via diffusion (extracellular to periplasm)
   sulfoacetate [extraorganism] <=> sulfoacetate [periplasm]
   Genes: (ompC) or (phoE) or (ompN) or (ompF)

216. Tartrate transport via diffusion (extracellular to periplasm)
   L-tartrate [extraorganism] <=> L-tartrate [periplasm]
   Genes: (ompC) or (phoE) or (ompN) or (ompF)

217. taurine transport via diffusion (extracellular to periplasm)
   Taurine [extraorganism] <=> Taurine [periplasm]
   Genes: (ompC) or (phoE) or (ompN) or (ompF)

218. Thiocyanate transport via diffusion (extracellular to periplasm)
   Thiocyanate [extraorganism] <=> Thiocyanate [periplasm]
   Genes: (phoE) or (ompF) or (ompC) or (ompN)

219. thymidine transport via diffusion (extracellular to periplasm)
   Thymidine [extraorganism] <=> Thymidine [periplasm]
   Genes: (ompC) or (phoE) or (ompN) or (ompF)

220. Thiamine transport via diffusion (extracellular to periplasm)
   Thiamin [extraorganism] <=> Thiamin [periplasm]
   Genes: (ompC) or (phoE) or (ompN) or (ompF)

221. phospho-L-threonine transport via diffusion (extracellular to periplasm)
   L-Threonine O-3-phosphate [extraorganism] <=> L-Threonine O-3-phosphate [periplasm]
   Genes: (ompC) or (phoE) or (ompN) or (ompF)

222. L-threonine transport via diffusion (extracellular to periplasm)
   L-Threonine [extraorganism] <=> L-Threonine [periplasm]
   Genes: (ompC) or (phoE) or (ompN) or (ompF)

223. thymine transport via diffusion (extracellular to periplasm)
   Thymine [extraorganism] <=> Thymine [periplasm]
   Genes: (ompC) or (ompF) or (ompN) or (phoE)

224. Trimethylamine N-oxide transport via diffusion (extracellular to periplasm)
   Trimethylamine N-oxide [extraorganism] <=> Trimethylamine N-oxide [periplasm]
   Genes: (ompC) or (phoE) or (ompN) or (ompF)

225. Trimethylamine transport via diffusion (extracellular to periplasm)
   trimethylamine [extraorganism] <=> trimethylamine [periplasm]
   Genes: (ompN) or (ompC) or (ompF) or (phoE)

226. trehalose transport via diffusion (extracellular to periplasm)
   Trehalose [extraorganism] <=> Trehalose [periplasm]
   Genes: (ompC) or (phoE) or (ompN) or (ompF)

227. L-tryptophan transport via diffusion (extracellular to periplasm)
   L-Tryptophan [extraorganism] <=> L-Tryptophan [periplasm]
   Genes: (ompC) or (phoE) or (ompN) or (ompF)

228. thiosulfate transport via diffusion (extracellular to periplasm)
   Thiosulfate [extraorganism] <=> Thiosulfate [periplasm]
   Genes: (ompC) or (phoE) or (ompN) or (ompF)

229. tungstate transport via diffusion (extracellular to periplasm)
   tungstate [extraorganism] <=> tungstate [periplasm]
   Genes: (phoE) or (ompF) or (ompN) or (ompC)

230. tyramine transport via diffusion (extracellular to periplasm)
   Tyramine [extraorganism] <=> Tyramine [periplasm]
   Genes: (ompC) or (phoE) or (ompN) or (ompF)

231. phopho-L-tyrosine transport via diffusion (extracellular to periplasm)
   Phosphotyrosine [extraorganism] <=> Phosphotyrosine [periplasm]
   Genes: (ompC) or (phoE) or (ompN) or (ompF)

232. L-tyrosine transport via diffusion (extracellular to periplasm)
   L-Tyrosine [extraorganism] <=> L-Tyrosine [periplasm]
   Genes: (ompC) or (phoE) or (ompN) or (ompF)

233. UDP-N-acetyl-D-glucosamine transport via diffusion (extracellular to periplasm)
   UDP-N-acetyl-D-glucosamine [extraorganism] <=> UDP-N-acetyl-D-glucosamine [periplasm]
   Genes: (ompC) or (phoE) or (ompN) or (ompF)

234. UDP-N-acetyl-D-galactosamine transport via diffusion (extracellular to periplasm)
   UDP-N-acetyl-D-galactosamine [extraorganism] <=> UDP-N-acetyl-D-galactosamine [periplasm]
   Genes: (ompC) or (phoE) or (ompN) or (ompF)

235. UDPgalactose transport via diffusion (extracellular to periplasm)
   UDPgalactose [extraorganism] <=> UDPgalactose [periplasm]
   Genes: (ompC) or (phoE) or (ompN) or (ompF)

236. UDP-D-glucuronate transport via diffusion (extracellular to periplasm)
   UDP-D-glucuronate [extraorganism] <=> UDP-D-glucuronate [periplasm]
   Genes: (ompC) or (phoE) or (ompN) or (ompF)

237. UDPglucose transport via diffusion (extracellular to periplasm)
   UDPglucose [extraorganism] <=> UDPglucose [periplasm]
   Genes: (ompF) or (ompN) or (phoE) or (ompC)

238. UMP transport via diffusion (extracellular to periplasm)
   UMP [extraorganism] <=> UMP [periplasm]
   Genes: (phoE) or (ompF) or (ompC) or (ompN)

239. uracil transport via diffusion (extracellular to periplasm)
   Uracil [extraorganism] <=> Uracil [periplasm]
   Genes: (ompC) or (phoE) or (ompN) or (ompF)

240. Urea transport via diffusion (extracellular to periplasm)
   Urea [extraorganism] <=> Urea [periplasm]
   Genes: (ompC) or (phoE) or (ompN) or (ompF)

241. L-valine transport via diffusion (extracellular to periplasm)
   L-Valine [extraorganism] <=> L-Valine [periplasm]
   Genes: (ompC) or (phoE) or (ompN) or (ompF)

242. xanthine transport via diffusion (extracellular to periplasm)
   Xanthine [extraorganism] <=> Xanthine [periplasm]
   Genes: (ompC) or (phoE) or (ompN) or (ompF)

243. XMP transport via diffusion (extracellular to periplasm)
   Xanthosine 5'-phosphate [extraorganism] <=> Xanthosine 5'-phosphate [periplasm]
   Genes: (ompC) or (phoE) or (ompN) or (ompF)

244. xanthosine transport via diffusion (extracellular to periplasm)
   Xanthosine [extraorganism] <=> Xanthosine [periplasm]
   Genes: (ompC) or (phoE) or (ompN) or (ompF)

245. L-xylulose transport via diffusion (extracellular to periplasm)
   L-Xylulose [extraorganism] <=> L-Xylulose [periplasm]
   Genes: (ompC) or (phoE) or (ompN) or (ompF)

246. D-xylose transport via diffusion (extracellular to periplasm)
   D-Xylose [extraorganism] <=> D-Xylose [periplasm]
   Genes: (ompC) or (phoE) or (ompN) or (ompF)

247. zinc (Zn+2) transport via diffusion (extracellular to periplasm)
   Zinc [extraorganism] <=> Zinc [periplasm]
   Genes: (ompC) or (phoE) or (ompN) or (ompF)